Reactions with no subsystem in an organism or community that the file does not name (part 5 of 12)
Subsystem of Sulfadiazine-degrading microbial community (Dengtongchu/Community_gsmm), a genome-scale metabolic model of an organism or community that the file does not name. It holds 1978 reactions and 563 genes.

577. Murein crosslinking transpeptidase 1A:(A2pm->D-ala) (periplasm) (MCTP2App_Leucobacter_sp__isolate_H4)
   Three linked disacharide pentapeptide murein units (uncrosslinked, middle of chain) → 2 D-Alanine + Three disacharide linked murein units (pentapeptide crosslinked tetrapeptide (A2pm->D-ala) tetrapeptide corsslinked tetrapeptide (A2pm->D-ala)) (middle of chain)  (periplasm)
   Genes: G_XPP27011_1 [XPP27011_1_Leucobacter_sp__isolate_H4] or G_XPP27627_1 [XPP27627_1_Leucobacter_sp__isolate_H4]
   MetaNetX MNXR143205

578. Murein D,D-carboxypeptidase (murein5px4px4p) (periplasm) (MDDCP2pp_Leucobacter_sp__isolate_H4), EC 3.4.16.4
   H2O + Three disacharide linked murein units (pentapeptide crosslinked tetrapeptide (A2pm->D-ala) tetrapeptide corsslinked tetrapeptide (A2pm->D-ala)) (middle of chain) → D-Alanine + Three disacharide linked murein units (tetrapeptide crosslinked tetrapeptide (A2pm->D-ala) & tetrapeptide corsslinked tetrapeptide (A2pm->D-ala)) (middle of chain)  (periplasm)
   MetaNetX MNXR143207

579. Murein D,D-endopeptidase (murein4px4px4p) (periplasm) (MDDEP4pp_Leucobacter_sp__isolate_H4)
   H2O + Three disacharide linked murein units (tetrapeptide crosslinked tetrapeptide (A2pm->D-ala) & tetrapeptide corsslinked tetrapeptide (A2pm->D-ala)) (middle of chain) → Three disacharide linked murein units (tetrapeptide crosslinked tetrapeptide (A2pm->D-ala), one uncrosslinked tetrapaptide) (middle of chain)  (periplasm)
   Genes: G_XPP25610_1 [XPP25610_1_Leucobacter_sp__isolate_H4] or G_XPP27331_1 [XPP27331_1_Leucobacter_sp__isolate_H4]
   MetaNetX MNXR143211

580. Murein lytic transglycosylase (murein4px4p4p) (periplasm) (MLTGY4pp_Leucobacter_sp__isolate_H4)
   Three disacharide linked murein units (tetrapeptide crosslinked tetrapeptide (A2pm->D-ala), one uncrosslinked tetrapaptide) (middle of chain) → N-Acetyl-D-glucosamine(anhydrous)N-Acetylmuramyl-tetrapeptide + Two disacharide linked murein units, tetrapeptide corsslinked tetrapeptide (A2pm->D-ala) (middle of chain)  (periplasm)
   Genes: G_XPP25998_1 [XPP25998_1_Leucobacter_sp__isolate_H4]
   MetaNetX MNXR143248

581. Murein D,D-endopeptidase (murein4px4p) (periplasm) (MDDEP1pp_Leucobacter_sp__isolate_H4)
   H2O + Two disacharide linked murein units, tetrapeptide corsslinked tetrapeptide (A2pm->D-ala) (middle of chain) → Two linked disacharide tetrapeptide murein units (uncrosslinked, middle of chain)  (periplasm)
   Genes: G_XPP25610_1 [XPP25610_1_Leucobacter_sp__isolate_H4] or G_XPP27331_1 [XPP27331_1_Leucobacter_sp__isolate_H4]
   MetaNetX MNXR143210

582. Malate dehydrogenase (menaquinone 7 as acceptor) (MDH3_1_Leucobacter_sp__isolate_H4)
   L-Malate + Menaquinone 7 → Menaquinol 7 + Oxaloacetate  (cytosol)
   Genes: G_XPP27691_1 [XPP27691_1_Leucobacter_sp__isolate_H4]

583. 2C-methyl-D-erythritol 2,4 cyclodiphosphate dehydratase (MECDPDH_Leucobacter_sp__isolate_H4)
   2-C-methyl-D-erythritol 2,4-cyclodiphosphate + H+ → 1-hydroxy-2-methyl-2-(E)-butenyl 4-diphosphate + H2O  (cytosol)
   MetaNetX MNXR101447

584. L methionine R oxide reductase  trdrd (METSR_R1_Leucobacter_sp__isolate_H4)
   L methionine R oxide + Reduced thioredoxin → H2O + L-Methionine + Oxidized thioredoxin  (cytosol)
   MetaNetX MNXR101485

585. Myo Inositol 1 phosphate synthase (MI1PS_Leucobacter_sp__isolate_H4), EC 5.5.1.4
   D-Glucose 6-phosphate → 1D-myo-Inositol 1-phosphate  (cytosol)
   Genes: G_XPP27833_1 [XPP27833_1_Leucobacter_sp__isolate_H4]
   MetaNetX MNXR101571

586. Maltodextrin glucosidase (maltoheptaose) (MLTG5_Leucobacter_sp__isolate_H4), EC 3.2.1.20
   H2O + Maltoheptaose → D-Glucose + Maltohexaose  (cytosol)
   MetaNetX MNXR101623

587. Maltooligosyltrehalose synthase (maltohexaose) (MOTS3_Leucobacter_sp__isolate_H4)
   Maltohexaose → Maltotetraosyltrehalose  (cytosol)
   MetaNetX MNXR101713

588. Maltooligosyltrehalose trehalohydrolase (maltotetraosyltrehalose) (MOTH3_Leucobacter_sp__isolate_H4)
   H2O + Maltotetraosyltrehalose → Maltotetraose + Trehalose  (cytosol)
   MetaNetX MNXR101708

589. Maltooligosyltrehalose synthase (maltotetraose) (MOTS1_Leucobacter_sp__isolate_H4)
   Maltotetraose → Maltosyltrehalose  (cytosol)
   MetaNetX MNXR101711

590. Maltooligosyltrehalose trehalohydrolase (maltosyltrehalose) (MOTH1_Leucobacter_sp__isolate_H4)
   H2O + Maltosyltrehalose → Maltose + Trehalose  (cytosol)
   MetaNetX MNXR101706

591. MNXR86162 (PEPA_Leucobacter_sp__isolate_H4)
   Maltose + Phosphate → H2O + Maltose 6'-phosphate  (cytosol)
   Genes: G_XPP25579_1 [XPP25579_1_Leucobacter_sp__isolate_H4]

592. TREP_Leucobacter_sp__isolate_H4
   Phosphate + Trehalose → D-Glucose 1-phosphate + D-Glucose  (cytosol)
   Genes: G_XPP25460_1 [XPP25460_1_Leucobacter_sp__isolate_H4]

593. Mannose 6-phosphate phosphatase (MN6PP_Leucobacter_sp__isolate_H4)
   H2O + D-Mannose 6-phosphate → D-Mannose + Phosphate  (cytosol)
   Genes: G_XPP25808_1 [XPP25808_1_Leucobacter_sp__isolate_H4] or G_XPP26719_1 [XPP26719_1_Leucobacter_sp__isolate_H4]
   Rhea 28554, 28555; MetaNetX MNXR101671

594. N-acetylornithine deacetylase (NACODA_Leucobacter_sp__isolate_H4)
   N-Acetyl-L-glutamate 5-semialdehyde + H2O → Acetate + L-Glutamate 5-semialdehyde  (cytosol)
   Genes: G_XPP27328_1 [XPP27328_1_Leucobacter_sp__isolate_H4]
   Rhea 30503, 30504; MetaNetX MNXR101860

595. NAD diphosphatase, peroxisomal (NADDPp_1_Leucobacter_sp__isolate_H4)
   H2O + NAD+ ⇌ AMP + NMN + 2 H+  (cytosol)
   Genes: G_XPP25677_1 [XPP25677_1_Leucobacter_sp__isolate_H4]

596. NADH dehydrogenase  Menaquinone 7  no proton (NADH4_Leucobacter_sp__isolate_H4)
   H+ + Menaquinone 7 + NADH → Menaquinol 7 + NAD+  (cytosol)
   Genes: G_XPP26489_1 [XPP26489_1_Leucobacter_sp__isolate_H4]
   Rhea 35559, 35560; MetaNetX MNXR101871

597. NADH hydratase (NADHHR_Leucobacter_sp__isolate_H4)
   H2O + NADH → (R)-NADHX  (cytosol)
   Genes: G_spontaneous [spontaneous_Leucobacter_sp__isolate_H4]

598. NADHX epimerase (NADHXE_Leucobacter_sp__isolate_H4)
   Adenosine 5'-(3-{5-[(2S)-5-carbamoyl-2-hydroxy-3,4-dihydropyridin-1-yl]-5-deoxy-?-D-ribofuranosyl} dihydrogen diphosphate) ⇌ (R)-NADHX  (cytosol)
   Genes: G_XPP25908_1 [XPP25908_1_Leucobacter_sp__isolate_H4]

599. NADH peroxidase (NADHPO_Leucobacter_sp__isolate_H4), EC 1.11.1.1
   Hydrogen peroxide + H+ + NADH → 2 H2O + NAD+  (cytosol)
   Genes: G_XPP26695_1 [XPP26695_1_Leucobacter_sp__isolate_H4]
   Rhea 18509, 18510; KEGG R00090; MetaNetX MNXR101879

600. NADHX dehydratase (NADHXD_Leucobacter_sp__isolate_H4)
   ADP + Adenosine 5'-(3-{5-[(2S)-5-carbamoyl-2-hydroxy-3,4-dihydropyridin-1-yl]-5-deoxy-?-D-ribofuranosyl} dihydrogen diphosphate) → AMP + H+ + NADH + Phosphate  (cytosol)
   Genes: G_XPP25908_1 [XPP25908_1_Leucobacter_sp__isolate_H4]

601. NAD kinase dTTP (NADKd_Leucobacter_sp__isolate_H4)
   DTTP + NAD+ ⇌ DTDP + NADP+ + H+  (cytosol)

602. NADPH hydratase (NADPHHR_Leucobacter_sp__isolate_H4)
   H2O + NADPH → (R)-NADPHX  (cytosol)
   Genes: G_spontaneous [spontaneous_Leucobacter_sp__isolate_H4]

603. NADPHX epimerase (NADPHXE_Leucobacter_sp__isolate_H4)
   (R)-NADPHX ⇌ (S)-NADPHX  (cytosol)
   Genes: G_XPP25908_1 [XPP25908_1_Leucobacter_sp__isolate_H4]

604. NADPHX dehydratase (NADPHXD_Leucobacter_sp__isolate_H4)
   ADP + (S)-NADPHX → AMP + H+ + NADPH + Phosphate  (cytosol)
   Genes: G_XPP25908_1 [XPP25908_1_Leucobacter_sp__isolate_H4]

605. NADPH Quinone Reductase (Ubiquinone-8) (NADPHQR2_Leucobacter_sp__isolate_H4)
   H+ + NADPH + Ubiquinone-8 → NADP+ + Ubiquinol-8  (cytosol)
   Genes: G_XPP27215_1 [XPP27215_1_Leucobacter_sp__isolate_H4]
   Rhea 29111, 29112; MetaNetX MNXR101891

606. Nitronate Monooxygenase (NMO_Leucobacter_sp__isolate_H4)
   Ethanolamine + Reduced FMN + O2 → Acetaldehyde + FMN C17H19N4O9P + Nitrite + 6 H+  (cytosol)
   Genes: G_XPP26605_1 [XPP26605_1_Leucobacter_sp__isolate_H4]

607. Naphthoate synthase (NPHS_Leucobacter_sp__isolate_H4), EC 4.1.3.36
   O-Succinylbenzoyl-CoA → CoA + 1,4-Dihydroxy-2-naphthoate  (cytosol)
   Genes: G_XPP26062_1 [XPP26062_1_Leucobacter_sp__isolate_H4] or G_XPP27557_1 [XPP27557_1_Leucobacter_sp__isolate_H4]
   Rhea 15525, 15526; KEGG R04150; MetaNetX MNXR102012

608. 5'-nucleotidase (dIMP) (NTD12_Leucobacter_sp__isolate_H4)
   DIMP C10H12N4O7P + H2O → Deoxyinosine + Phosphate  (cytosol)
   Rhea 29383, 29384; MetaNetX MNXR102031

609. Purine-nucleoside phosphorylase (Deoxyinosine) (PUNP6_1_Leucobacter_sp__isolate_H4)
   Deoxyinosine + Phosphate ⇌ 2-Deoxy-D-ribose 1-phosphate + Hypoxanthine  (cytosol)

610. Nucleoside triphosphate pyrophosphorylase (datp) (NTPP5_Leucobacter_sp__isolate_H4), EC 3.6.1.19, 3.6.1.9
   DATP + H2O → DAMP + H+ + Diphosphate  (cytosol)
   Genes: G_XPP26495_1 [XPP26495_1_Leucobacter_sp__isolate_H4]
   Rhea 28334, 28335; MetaNetX MNXR97173

611. Nucleoside triphosphate pyrophosphorylase (dttp) (NTPP7_Leucobacter_sp__isolate_H4), EC 3.6.1.19, 3.6.1.9
   DTTP + H2O → DTMP + H+ + Diphosphate  (cytosol)
   Genes: G_XPP26495_1 [XPP26495_1_Leucobacter_sp__isolate_H4] or G_XPP27551_1 [XPP27551_1_Leucobacter_sp__isolate_H4]
   Rhea 28534, 28535; KEGG R11323; MetaNetX MNXR97809

612. Nucleoside triphosphate tripolyhydrolase (NTPTP2_Leucobacter_sp__isolate_H4)
   GTP + H2O → Guanosine + Inorganic triphosphate  (cytosol)
   Genes: G_XPP25895_1 [XPP25895_1_Leucobacter_sp__isolate_H4]
   Rhea 30559, 30560; MetaNetX MNXR102058

613. Adenylate kinase (Inorganic triphosphate) (ADK2_Leucobacter_sp__isolate_H4), EC 2.7.4.3
   AMP + Inorganic triphosphate ⇌ ADP + Diphosphate  (cytosol)
   Genes: G_XPP27871_1 [XPP27871_1_Leucobacter_sp__isolate_H4]
   MetaNetX MNXR95451

614. Inorganic triphosphatase (PPA2_Leucobacter_sp__isolate_H4), EC 3.6.1.25
   H2O + Inorganic triphosphate → H+ + Phosphate + Diphosphate  (cytosol)
   Genes: G_XPP26047_1 [XPP26047_1_Leucobacter_sp__isolate_H4]
   Rhea 14157, 14158; KEGG R00138; MetaNetX MNXR103069

615. O45AM_Leucobacter_sp__isolate_H4
   D-Ornithine → (2R,4S)-2,4-diaminopentanoate + H+  (cytosol)

616. DOP2_Leucobacter_sp__isolate_H4
   (2R,4S)-2,4-diaminopentanoate + H2O + NAD+ → 2-amino-4-oxopentanoate + NADH + Ammonium  (cytosol)

617. A24T_Leucobacter_sp__isolate_H4
   2-amino-4-oxopentanoate + CoA → Acetyl-CoA + D-Alanine  (cytosol)

618. ODH2E_Leucobacter_sp__isolate_H4
   2 Oxoadipate + CoA + NAD+ → CO2 + Glutaryl-CoA mitochondria + NADH  (cytosol)

619. OIVD2E_Leucobacter_sp__isolate_H4
   (S)-3-Methyl-2-oxopentanoate + CoA + 4 H+ + NAD+ → CO2 + 2-methylbutanoyl-CoA + NADH  (cytosol)

620. MB2CFO_Leucobacter_sp__isolate_H4
   FAD + 2-methylbutanoyl-CoA → Trans-2-Methylbut-2-enoyl-CoA + FADH2 + 4 H+  (cytosol)
   Genes: G_XPP26278_1 [XPP26278_1_Leucobacter_sp__isolate_H4]

621. OPET decarboxylase (OPETDC_Leucobacter_sp__isolate_H4)
   5-Carboxy-2-oxohept-3-enedioate + H+ → 2-Hydroxyhepta-2-4-dienedioate + CO2  (cytosol)
   Genes: G_XPP27386_1 [XPP27386_1_Leucobacter_sp__isolate_H4]
   MetaNetX MNXR142617

622. 2hh24dd hydratase (2HH24DDH_Leucobacter_sp__isolate_H4)
   2-Hydroxyhepta-2-4-dienedioate + H2O → 4-Hydroxy-2-ketopimelate  (cytosol)
   Genes: G_XPP27653_1 [XPP27653_1_Leucobacter_sp__isolate_H4]
   MetaNetX MNXR94799

623. 2hh24dd hydratase (2HH24DDH1_Leucobacter_sp__isolate_H4)
   2-Hydroxyhepta-2-4-dienedioate + H2O → 2,4-Dihydroxyhept-2-enedioate  (cytosol)
   Genes: G_XPP27653_1 [XPP27653_1_Leucobacter_sp__isolate_H4]
   MetaNetX MNXR137939

624. 2-hydroxyhepta-2,4-diene-1,7-dioate isomerase (HHDDI_Leucobacter_sp__isolate_H4)
   2-Hydroxyhepta-2-4-dienedioate ⇌ 2-Oxohept-3-ene-1,7-dioate  (cytosol)
   Genes: G_XPP27386_1 [XPP27386_1_Leucobacter_sp__isolate_H4] or G_XPP27563_1 [XPP27563_1_Leucobacter_sp__isolate_H4]
   MetaNetX MNXR143163

625. 2-Octaprenylphenol hydroxylase (NADPH) (OPHHXy_Leucobacter_sp__isolate_H4)
   2-Octaprenylphenol + H+ + NADPH + O2 → 2-Octaprenyl-6-hydroxyphenol + H2O + NADP+  (cytosol)
   Genes: G_XPP26976_1 [XPP26976_1_Leucobacter_sp__isolate_H4]

626. 5 carboxy 2 oxohept 3 enedioate decarboxylation (OPTCCL_Leucobacter_sp__isolate_H4)
   5-Carboxy-2-oxohept-3-enedioate + H+ → 2-Hydroxyhepta-2-4-dienedioate + CO2  (cytosol)
   Genes: G_XPP27386_1 [XPP27386_1_Leucobacter_sp__isolate_H4] or G_XPP27563_1 [XPP27563_1_Leucobacter_sp__isolate_H4]
   MetaNetX MNXR142617

627. Ornithine cyclodeaminase (ORNCD_2_Leucobacter_sp__isolate_H4)
   Ornithine → Ammonium + L-Proline  (cytosol)
   Genes: G_XPP27290_1 [XPP27290_1_Leucobacter_sp__isolate_H4]

628. Phosphatidylglycerol phosphate phosphatase (periplasm, n-C14:0) (PGPP120pp_Leucobacter_sp__isolate_H4), EC 3.1.3.27
   H2O + Phosphatidylglycerophosphate (didodecanoyl, n-C12:0) → Phosphatidylglycerol (didodecanoyl, n-C12:0) + Phosphate  (periplasm)
   MetaNetX MNXR102560

629. Cardiolipin synthase (periplasmic, n-C12:0) (CLPNS120pp_Leucobacter_sp__isolate_H4)
   2 Phosphatidylglycerol (didodecanoyl, n-C12:0) ⇌ Cardiolipin (tetradodecanoyl, n-C12:0) + Glycerol  (periplasm)
   Genes: G_XPP27517_1 [XPP27517_1_Leucobacter_sp__isolate_H4]
   MetaNetX MNXR96781

630. Cardiolipin hydrolase (periplasm, n-C12:0) (CLPNH120pp_Leucobacter_sp__isolate_H4)
   Cardiolipin (tetradodecanoyl, n-C12:0) + H2O → H+ + 1,2-didodecanoyl-sn-glycerol 3-phosphate + Phosphatidylglycerol (didodecanoyl, n-C12:0)  (periplasm)
   MetaNetX MNXR96774

631. Phosphatidate phosphatase (periplasmic, n-C12:0) (PAPA120pp_Leucobacter_sp__isolate_H4)
   H2O + 1,2-didodecanoyl-sn-glycerol 3-phosphate → 1,2-Diacyl-sn-glycerol (didodecanoyl, n-C12:0) + Phosphate  (periplasm)
   MetaNetX MNXR102347

632. Phospholipase A1 (phosphatidylglycerol, n-C12:0) (periplasm) (PLIPA1G120pp_Leucobacter_sp__isolate_H4)
   H2O + Phosphatidylglycerol (didodecanoyl, n-C12:0) → 2-Acyl-sn-glycero-3-phosphoglycerol (n-C12:0) + Dodecanoate (n-C12:0) + H+  (periplasm)
   MetaNetX MNXR102981

633. Cardiolipin synthase (periplasmic, n-C14:0) (CLPNS140pp_Leucobacter_sp__isolate_H4)
   2 Phosphatidylglycerol (ditetradecanoyl, n-C14:0) ⇌ Cardiolipin (tetratetradecanoyl, n-C14:0) + Glycerol  (periplasm)
   Genes: G_XPP27517_1 [XPP27517_1_Leucobacter_sp__isolate_H4]
   MetaNetX MNXR96782

634. Cardiolipin hydrolase (periplasm, n-C14:0) (CLPNH140pp_Leucobacter_sp__isolate_H4)
   Cardiolipin (tetratetradecanoyl, n-C14:0) + H2O → H+ + 1,2-ditetradecanoyl-sn-glycerol 3-phosphate + Phosphatidylglycerol (ditetradecanoyl, n-C14:0)  (periplasm)
   MetaNetX MNXR96775

635. Phosphatidate phosphatase (periplasmic, n-C14:0) (PAPA140pp_Leucobacter_sp__isolate_H4)
   H2O + 1,2-ditetradecanoyl-sn-glycerol 3-phosphate → 1,2-Diacyl-sn-glycerol (ditetradecanoyl, n-C14:0) + Phosphate  (periplasm)
   MetaNetX MNXR102348

636. Phospholipase A1 (phosphatidylglycerol, n-C14:0) (periplasm) (PLIPA1G140pp_Leucobacter_sp__isolate_H4)
   H2O + Phosphatidylglycerol (ditetradecanoyl, n-C14:0) → 2-Acyl-sn-glycero-3-phosphoglycerol (n-C14:0) + H+ + Tetradecanoate (n-C14:0)  (periplasm)
   MetaNetX MNXR102982

637. Cardiolipin synthase (periplasmic, n-C14:1) (CLPNS141pp_Leucobacter_sp__isolate_H4)
   2 Phosphatidylglycerol (ditetradec-7-enoyl, n-C14:1) ⇌ Cardiolipin (tetratetradec-7-enoyl, n-C14:1) + Glycerol  (periplasm)
   Genes: G_XPP27517_1 [XPP27517_1_Leucobacter_sp__isolate_H4]
   MetaNetX MNXR96783

638. Cardiolipin hydrolase (periplasm, n-C14:1) (CLPNH141pp_Leucobacter_sp__isolate_H4)
   Cardiolipin (tetratetradec-7-enoyl, n-C14:1) + H2O → H+ + 1,2-ditetradec-7-enoyl-sn-glycerol 3-phosphate + Phosphatidylglycerol (ditetradec-7-enoyl, n-C14:1)  (periplasm)
   MetaNetX MNXR96776

639. Phosphatidate phosphatase (periplasmic, n-C14:1) (PAPA141pp_Leucobacter_sp__isolate_H4)
   H2O + 1,2-ditetradec-7-enoyl-sn-glycerol 3-phosphate → 1,2-Diacyl-sn-glycerol (ditetradec-7-enoyl, n-C14:1) + Phosphate  (periplasm)
   MetaNetX MNXR102349

640. Phospholipase A1 (phosphatidylglycerol, n-C14:1) (periplasm) (PLIPA1G141pp_Leucobacter_sp__isolate_H4)
   H2O + Phosphatidylglycerol (ditetradec-7-enoyl, n-C14:1) → 2-Acyl-sn-glycero-3-phosphoglycerol (n-C14:1) + H+ + Tetradecenoate (n-C14:1)  (periplasm)
   MetaNetX MNXR102983

641. Cardiolipin synthase (periplasmic, n-C16:0) (CLPNS160pp_Leucobacter_sp__isolate_H4)
   2 Phosphatidylglycerol (dihexadecanoyl, n-C16:0) ⇌ Cardiolipin (tetrahexadecanoyl, n-C16:0) + Glycerol  (periplasm)
   Genes: G_XPP27517_1 [XPP27517_1_Leucobacter_sp__isolate_H4]
   MetaNetX MNXR96784

642. Cardiolipin hydrolase (periplasm, n-C16:0) (CLPNH160pp_Leucobacter_sp__isolate_H4)
   Cardiolipin (tetrahexadecanoyl, n-C16:0) + H2O → H+ + 1,2-dihexadecanoyl-sn-glycerol 3-phosphate + Phosphatidylglycerol (dihexadecanoyl, n-C16:0)  (periplasm)
   MetaNetX MNXR96777

643. Phosphatidate phosphatase (periplasmic, n-C16:0) (PAPA160pp_Leucobacter_sp__isolate_H4), EC 3.1.3.4
   H2O + 1,2-dihexadecanoyl-sn-glycerol 3-phosphate → 1,2-Diacyl-sn-glycerol (dihexadecanoyl, n-C16:0) + Phosphate  (periplasm)
   MetaNetX MNXR102350

644. Phospholipase A1 (phosphatidylglycerol, n-C16:0) (periplasm) (PLIPA1G160pp_Leucobacter_sp__isolate_H4)
   H2O + Phosphatidylglycerol (dihexadecanoyl, n-C16:0) → 2-Acyl-sn-glycero-3-phosphoglycerol (n-C16:0) + H+ + Hexadecanoate (n-C16:0)  (periplasm)
   MetaNetX MNXR102984

645. Cardiolipin synthase (periplasmic, n-C16:1) (CLPNS161pp_Leucobacter_sp__isolate_H4)
   2 Phosphatidylglycerol (dihexadec-9-enoyl, n-C16:1) ⇌ Cardiolipin (tetrahexadec-9-enoyl, n-C16:1) + Glycerol  (periplasm)
   Genes: G_XPP27517_1 [XPP27517_1_Leucobacter_sp__isolate_H4]
   MetaNetX MNXR96786

646. Cardiolipin hydrolase (periplasm, n-C16:1) (CLPNH161pp_Leucobacter_sp__isolate_H4)
   Cardiolipin (tetrahexadec-9-enoyl, n-C16:1) + H2O → H+ + 1,2-dihexadec-9-enoyl-sn-glycerol 3-phosphate + Phosphatidylglycerol (dihexadec-9-enoyl, n-C16:1)  (periplasm)
   MetaNetX MNXR96778

647. Phosphatidate phosphatase (periplasmic, n-C16:1) (PAPA161pp_Leucobacter_sp__isolate_H4)
   H2O + 1,2-dihexadec-9-enoyl-sn-glycerol 3-phosphate → 1,2-Diacyl-sn-glycerol (dihexadec-9-enoyl, n-C16:1) + Phosphate  (periplasm)
   MetaNetX MNXR102353

648. Phospholipase A1 (phosphatidylglycerol, n-C16:1) (periplasm) (PLIPA1G161pp_Leucobacter_sp__isolate_H4)
   H2O + Phosphatidylglycerol (dihexadec-9-enoyl, n-C16:1) → 2-Acyl-sn-glycero-3-phosphoglycerol (n-C16:1) + H+ + Hexadecenoate (n-C16:1)  (periplasm)
   MetaNetX MNXR102985

649. Cardiolipin synthase (periplasmic, n-C18:0) (CLPNS180pp_Leucobacter_sp__isolate_H4)
   2 Phosphatidylglycerol (dioctadecanoyl, n-C18:0) ⇌ Cardiolipin (tetraoctadecanoyl, n-C18:0) + Glycerol  (periplasm)
   Genes: G_XPP27517_1 [XPP27517_1_Leucobacter_sp__isolate_H4]
   MetaNetX MNXR96787

650. Cardiolipin hydrolase (periplasm, n-C18:0) (CLPNH180pp_Leucobacter_sp__isolate_H4)
   Cardiolipin (tetraoctadecanoyl, n-C18:0) + H2O → H+ + 1,2-dioctadecanoyl-sn-glycerol 3-phosphate + Phosphatidylglycerol (dioctadecanoyl, n-C18:0)  (periplasm)
   MetaNetX MNXR96779

651. Phosphatidate phosphatase (periplasmic, n-C18:0) (PAPA180pp_Leucobacter_sp__isolate_H4)
   H2O + 1,2-dioctadecanoyl-sn-glycerol 3-phosphate → 1,2-Diacyl-sn-glycerol (dioctadecanoyl, n-C18:0) + Phosphate  (periplasm)
   MetaNetX MNXR102354

652. Phospholipase A1 (phosphatidylglycerol, n-C18:0) (periplasm) (PLIPA1G180pp_Leucobacter_sp__isolate_H4)
   H2O + Phosphatidylglycerol (dioctadecanoyl, n-C18:0) → 2-Acyl-sn-glycero-3-phosphoglycerol (n-C18:0) + H+ + Octadecanoate (n-C18:0)  (periplasm)
   MetaNetX MNXR102986

653. Cardiolipin synthase (periplasmic, n-C18:1) (CLPNS181pp_Leucobacter_sp__isolate_H4)
   2 Phosphatidylglycerol (dioctadec-11-enoyl, n-C18:1) ⇌ Cardiolipin (tetraoctadec-11-enoyl, n-C18:1) + Glycerol  (periplasm)
   Genes: G_XPP27517_1 [XPP27517_1_Leucobacter_sp__isolate_H4]
   MetaNetX MNXR96788

654. Cardiolipin hydrolase (periplasm, n-C18:1) (CLPNH181pp_Leucobacter_sp__isolate_H4)
   Cardiolipin (tetraoctadec-11-enoyl, n-C18:1) + H2O → H+ + 1,2-dioctadec-11-enoyl-sn-glycerol 3-phosphate + Phosphatidylglycerol (dioctadec-11-enoyl, n-C18:1)  (periplasm)
   MetaNetX MNXR96780

655. Phosphatidate phosphatase (periplasmic, n-C18:1) (PAPA181pp_Leucobacter_sp__isolate_H4)
   H2O + 1,2-dioctadec-11-enoyl-sn-glycerol 3-phosphate → 1,2-Diacyl-sn-glycerol (dioctadec-11-enoyl, n-C18:1) + Phosphate  (periplasm)
   MetaNetX MNXR102356

656. Phospholipase A1  phosphatidylglycerol  n C181   periplasm (PLIPA1G181d11pp_Leucobacter_sp__isolate_H4)
   H2O + Phosphatidylglycerol (dioctadec-11-enoyl, n-C18:1) → 2-Acyl-sn-glycero-3-phosphoglycerol (n-C18:1) + H+ + Vaccenic acid  (periplasm)

657. Phosphatidylglycerol phosphate phosphatase (periplasm, n-C14:0) (PGPP140pp_Leucobacter_sp__isolate_H4)
   H2O + Phosphatidylglycerophosphate (ditetradecanoyl, n-C14:0) → Phosphatidylglycerol (ditetradecanoyl, n-C14:0) + Phosphate  (periplasm)
   MetaNetX MNXR102561

658. Phosphatidylglycerol phosphate phosphatase (periplasm, n-C14:1) (PGPP141pp_Leucobacter_sp__isolate_H4)
   H2O + Phosphatidylglycerophosphate (ditetradec-7-enoyl, n-C14:1) → Phosphatidylglycerol (ditetradec-7-enoyl, n-C14:1) + Phosphate  (periplasm)
   MetaNetX MNXR102562

659. Phosphatidylglycerol phosphate phosphatase (periplasm, n-C16:0) (PGPP160pp_Leucobacter_sp__isolate_H4), EC 3.1.3.27
   H2O + Phosphatidylglycerophosphate (dihexadecanoyl, n-C16:0) → Phosphatidylglycerol (dihexadecanoyl, n-C16:0) + Phosphate  (periplasm)
   MetaNetX MNXR102563

660. Phosphatidylglycerol phosphate phosphatase (periplasm, n-C16:1) (PGPP161pp_Leucobacter_sp__isolate_H4), EC 3.1.3.27
   H2O + Phosphatidylglycerophosphate (dihexadec-9-enoyl, n-C16:1) → Phosphatidylglycerol (dihexadec-9-enoyl, n-C16:1) + Phosphate  (periplasm)
   MetaNetX MNXR102565

661. Phosphatidylglycerol phosphate phosphatase (periplasm, n-C18:0) (PGPP180pp_Leucobacter_sp__isolate_H4), EC 3.1.3.27
   H2O + Phosphatidylglycerophosphate (dioctadecanoyl, n-C18:0) → Phosphatidylglycerol (dioctadecanoyl, n-C18:0) + Phosphate  (periplasm)
   MetaNetX MNXR102566

662. Phosphatidylglycerol phosphate phosphatase (periplasm, n-C18:1) (PGPP181pp_Leucobacter_sp__isolate_H4), EC 3.1.3.27
   H2O + Phosphatidylglycerophosphate (dioctadec-11-enoyl, n-C18:1) → Phosphatidylglycerol (dioctadec-11-enoyl, n-C18:1) + Phosphate  (periplasm)
   MetaNetX MNXR102567

663. Phospholipase A1 (phosphatidylethanolamine, n-C12:0) (periplasm) (PLIPA1E120pp_Leucobacter_sp__isolate_H4)
   H2O + Phosphatidylethanolamine (didodecanoyl, n-C12:0) → 2-Acyl-sn-glycero-3-phosphoethanolamine (n-C12:0) + Dodecanoate (n-C12:0) + H+  (periplasm)
   MetaNetX MNXR102974

664. Phospholipase A1 (phosphatidylethanolamine, n-C14:1) (periplasm) (PLIPA1E141pp_Leucobacter_sp__isolate_H4)
   H2O + Phosphatidylethanolamine (ditetradec-7-enoyl, n-C14:1) → 2-Acyl-sn-glycero-3-phosphoethanolamine (n-C14:1) + H+ + Tetradecenoate (n-C14:1)  (periplasm)
   MetaNetX MNXR102976

665. Phospholipase A1 (phosphatidylethanolamine, n-C16:1) (periplasm) (PLIPA1E161pp_Leucobacter_sp__isolate_H4)
   H2O + Phosphatidylethanolamine (dihexadec-9enoyl, n-C16:1) → 2-Acyl-sn-glycero-3-phosphoethanolamine (n-C16:1) + H+ + Hexadecenoate (n-C16:1)  (periplasm)
   MetaNetX MNXR102978

666. PNCDC_1_Leucobacter_sp__isolate_H4
   H+ + N-Pantothenoylcysteine ⇌ CO2 + Pantetheine  (cytosol)

667. Polyphosphate kinase (PPK_Leucobacter_sp__isolate_H4)
   ATP + Phosphate → ADP + Diphosphate  (cytosol)
   Genes: G_XPP27048_1 [XPP27048_1_Leucobacter_sp__isolate_H4]

668. Polyphosphate kinase (PPK2_Leucobacter_sp__isolate_H4)
   ATP + Diphosphate → ADP + Inorganic triphosphate  (cytosol)
   Genes: G_XPP27048_1 [XPP27048_1_Leucobacter_sp__isolate_H4] or G_XPP27705_1 [XPP27705_1_Leucobacter_sp__isolate_H4]

669. PPPM_Leucobacter_sp__isolate_H4
   3 H+ + Phosphoenolpyruvate ⇌ 3-Phosphonopyruvate  (cytosol)

670. P3PCL_Leucobacter_sp__isolate_H4
   3-Phosphonopyruvate ⇌ Phosphonoacetaldehyde + CO2 + 2 H+  (cytosol)

671. PHHL2_Leucobacter_sp__isolate_H4
   Phosphonoacetaldehyde + H2O + H+ + NAD+ → NADH + Phosphonoacetate  (cytosol)

672. 3-phosphoshikimate 1-carboxyvinyltransferase (PSCVT_1_Leucobacter_sp__isolate_H4)
   Phosphoenolpyruvate + Shikimate 5-phosphate ⇌ 5-O-(1-Carboxyvinyl)-3-phosphoshikimate + Phosphate  (cytosol)

673. Pyruvate kinase(4) (PYK4_Leucobacter_sp__isolate_H4), EC 2.7.1.40
   CDP + H+ + Phosphoenolpyruvate → CTP + Pyruvate  (cytosol)
   KEGG R00572; MetaNetX MNXR103373

674. 3R  3 Hydroxyacyl CoANADP oxidoreductase (RHACOAR140_Leucobacter_sp__isolate_H4), EC 1.1.1.36
   3-Oxotetradecanoyl-CoA + H+ + NADPH ⇌ (R)-3-hydroxytetradecanoyl-coa + NADP+  (cytosol)
   MetaNetX MNXR104022

675. R hydroxy acyl CoA thioesterase  C140 (RHACOAE140_Leucobacter_sp__isolate_H4)
   (R)-3-hydroxytetradecanoyl-coa + H2O → 3 Hydroxytetradecanoic acid + CoA + H+  (cytosol)

676. R 3 Hydroxyacid Acyl CoA Synthetase  C140 (ACSPHAC140_Leucobacter_sp__isolate_H4)
   3 Hydroxytetradecanoic acid + ATP + CoA → (R)-3-hydroxytetradecanoyl-coa + AMP + Diphosphate  (cytosol)
   Genes: G_XPP26030_1 [XPP26030_1_Leucobacter_sp__isolate_H4]

677. 3R  3 Hydroxyacyl CoANADP oxidoreductase (RHACOAR60_Leucobacter_sp__isolate_H4), EC 1.1.1.36
   3-Oxohexanoyl-CoA + H+ + NADPH ⇌ (R)-Hydroxyhexanoyl-CoA + NADP+  (cytosol)
   MetaNetX MNXR104023

678. R hydroxy acyl CoA thioesterase  C60 (RHACOAE60_Leucobacter_sp__isolate_H4)
   (R)-Hydroxyhexanoyl-CoA + H2O → 3 hydroxyhexanoic acid + CoA + H+  (cytosol)

679. R 3 Hydroxyacid Acyl CoA Synthetase  C60 (ACSPHAC60_Leucobacter_sp__isolate_H4)
   3 hydroxyhexanoic acid + ATP + CoA → (R)-Hydroxyhexanoyl-CoA + AMP + Diphosphate  (cytosol)
   Genes: G_XPP26030_1 [XPP26030_1_Leucobacter_sp__isolate_H4]

680. Salmochelin S4 Fe III binding spontaneous (SALCHS4FEexs_Leucobacter_sp__isolate_H4)
   Iron (Fe3+) + Salmochelin-S4 → Salmochelin-S4-Fe-III  (extracellular environment)
   Genes: G_spontaneous [spontaneous_Leucobacter_sp__isolate_H4]
   MetaNetX MNXR104257

681. Salmochelin S4 Fe III exchange (EX_salchs4fe_e)
   Salmochelin-S4-Fe-III ⇌  (extracellular environment)

682. S-sulfo-L-cysteine sulfite lyase (SCYSSL_Leucobacter_sp__isolate_H4)
   2 Reduced glutathione + S-Sulfo-L-cysteine → L-Cysteine + Oxidized glutathione + H+ + Sulfite  (cytosol)
   MetaNetX MNXR104299

683. Selenate adenylyltransferase (SELADT_Leucobacter_sp__isolate_H4), EC 2.7.7.4
   ATP + H+ + Selenate → Adenylylselenate + Diphosphate  (cytosol)
   MetaNetX MNXR104310

684. Adenylyl-selenate kinase (ADSELK_Leucobacter_sp__isolate_H4), EC 2.7.1.25
   Adenylylselenate + ATP → 3'-Phosphoadenylylselenate + ADP + H+  (cytosol)
   MetaNetX MNXR95491

685. Phosphoadenylyl selenate reductase  thioredoxin (ADSELR_Leucobacter_sp__isolate_H4)
   3'-Phosphoadenylylselenate + Reduced thioredoxin → 2 H+ + Adenosine 3',5'-bisphosphate + Selenite + Oxidized thioredoxin  (cytosol)
   Genes: G_XPP25622_1 [XPP25622_1_Leucobacter_sp__isolate_H4]

686. Phosphoadenylyl selenate reductase  glutaredoxin (ADSELR2_Leucobacter_sp__isolate_H4)
   3'-Phosphoadenylylselenate + Glutaredoxin (reduced) → Glutaredoxin (oxidized) + 2 H+ + Adenosine 3',5'-bisphosphate + Selenite  (cytosol)
   Genes: G_XPP27804_1 [XPP27804_1_Leucobacter_sp__isolate_H4]

687. Glutaredoxin reductase (GRXR_Leucobacter_sp__isolate_H4), EC 1.8.4.2
   Glutaredoxin (oxidized) + 2 Reduced glutathione → Glutaredoxin (reduced) + Oxidized glutathione  (cytosol)
   Genes: G_XPP27804_1 [XPP27804_1_Leucobacter_sp__isolate_H4]
   MetaNetX MNXR100431

688. Adenosine 5  phosphosulfate reductase (APSR2_Leucobacter_sp__isolate_H4)
   Adenosine 5'-phosphosulfate + Glutaredoxin (reduced) → AMP + Glutaredoxin (oxidized) + 2 H+ + Sulfite  (cytosol)
   Genes: G_XPP27804_1 [XPP27804_1_Leucobacter_sp__isolate_H4]

689. Phosphoadenylyl-sulfate reductase (glutaredoxin) (PAPSR2_Leucobacter_sp__isolate_H4), EC 1.8.4.8
   Glutaredoxin (reduced) + 3'-Phosphoadenylyl sulfate → Glutaredoxin (oxidized) + 2 H+ + Adenosine 3',5'-bisphosphate + Sulfite  (cytosol)
   Genes: G_XPP27804_1 [XPP27804_1_Leucobacter_sp__isolate_H4]
   MetaNetX MNXR102377

690. Ribonucleoside-diphosphate reductase (ADP) (glutaredoxin) (RNDR1b_Leucobacter_sp__isolate_H4)
   ADP + Glutaredoxin (reduced) → DADP + Glutaredoxin (oxidized) + H2O  (cytosol)
   Genes: (G_XPP26758_1 [XPP26758_1_Leucobacter_sp__isolate_H4] and G_XPP27898_1 [XPP27898_1_Leucobacter_sp__isolate_H4]) or (G_XPP26758_1 [XPP26758_1_Leucobacter_sp__isolate_H4] and G_XPP27804_1 [XPP27804_1_Leucobacter_sp__isolate_H4] and G_XPP27898_1 [XPP27898_1_Leucobacter_sp__isolate_H4])
   MetaNetX MNXR104061

691. Ribonucleoside-diphosphate reductase (GDP) (glutaredoxin) (RNDR2b_Leucobacter_sp__isolate_H4)
   GDP + Glutaredoxin (reduced) → DGDP + Glutaredoxin (oxidized) + H2O  (cytosol)
   Genes: (G_XPP26758_1 [XPP26758_1_Leucobacter_sp__isolate_H4] and G_XPP27898_1 [XPP27898_1_Leucobacter_sp__isolate_H4]) or (G_XPP26758_1 [XPP26758_1_Leucobacter_sp__isolate_H4] and G_XPP27804_1 [XPP27804_1_Leucobacter_sp__isolate_H4] and G_XPP27898_1 [XPP27898_1_Leucobacter_sp__isolate_H4])
   MetaNetX MNXR104063

692. Ribonucleoside-diphosphate reductase (CDP) (glutaredoxin) (RNDR3b_Leucobacter_sp__isolate_H4)
   CDP + Glutaredoxin (reduced) → DCDP + Glutaredoxin (oxidized) + H2O  (cytosol)
   Genes: (G_XPP26758_1 [XPP26758_1_Leucobacter_sp__isolate_H4] and G_XPP27898_1 [XPP27898_1_Leucobacter_sp__isolate_H4]) or (G_XPP26758_1 [XPP26758_1_Leucobacter_sp__isolate_H4] and G_XPP27804_1 [XPP27804_1_Leucobacter_sp__isolate_H4] and G_XPP27898_1 [XPP27898_1_Leucobacter_sp__isolate_H4])
   MetaNetX MNXR104065

693. Ribonucleoside-diphosphate reductase (UDP) (glutaredoxin) (RNDR4b_Leucobacter_sp__isolate_H4)
   Glutaredoxin (reduced) + UDP → DUDP + Glutaredoxin (oxidized) + H2O  (cytosol)
   Genes: (G_XPP26758_1 [XPP26758_1_Leucobacter_sp__isolate_H4] and G_XPP27898_1 [XPP27898_1_Leucobacter_sp__isolate_H4]) or (G_XPP26758_1 [XPP26758_1_Leucobacter_sp__isolate_H4] and G_XPP27804_1 [XPP27804_1_Leucobacter_sp__isolate_H4] and G_XPP27898_1 [XPP27898_1_Leucobacter_sp__isolate_H4])
   MetaNetX MNXR104067

694. Nucleoside-diphosphatase (dUDP) (NDP8_Leucobacter_sp__isolate_H4), EC 3.6.1.23
   DUDP + H2O → DUMP + H+ + Phosphate  (cytosol)
   MetaNetX MNXR101932

695. Selenocysteine lyase (nadph) (SELCYSLY3_Leucobacter_sp__isolate_H4)
   NADPH + Selenocysteine → L-Alanine + NADP+ + Selenide  (cytosol)
   MetaNetX MNXR104313

696. Hydrogen peroxide reductase (thioredoxin) (THIORDXi_Leucobacter_sp__isolate_H4), EC 1.11.1.15, 1.11.1.16
   Hydrogen peroxide + Reduced thioredoxin → 2 H2O + Oxidized thioredoxin  (cytosol)
   Genes: G_XPP25622_1 [XPP25622_1_Leucobacter_sp__isolate_H4] or G_XPP27049_1 [XPP27049_1_Leucobacter_sp__isolate_H4] or G_XPP27242_1 [XPP27242_1_Leucobacter_sp__isolate_H4] or (G_XPP25622_1 [XPP25622_1_Leucobacter_sp__isolate_H4] and G_XPP26080_1 [XPP26080_1_Leucobacter_sp__isolate_H4]) or (G_XPP26080_1 [XPP26080_1_Leucobacter_sp__isolate_H4] and G_XPP27049_1 [XPP27049_1_Leucobacter_sp__isolate_H4]) or (G_XPP26080_1 [XPP26080_1_Leucobacter_sp__isolate_H4] and G_XPP27491_1 [XPP27491_1_Leucobacter_sp__isolate_H4])
   MetaNetX MNXR104815

697. L-allo-Threonine Aldolase (THRA2_Leucobacter_sp__isolate_H4)
   L-Allo-threonine → Acetaldehyde + Glycine  (cytosol)
   Genes: G_XPP27230_1 [XPP27230_1_Leucobacter_sp__isolate_H4]

698. TNT nitroreductase 4 Hydroxylamino 2 6 dinitrotoluene (TNTR1_Leucobacter_sp__isolate_H4)
   H+ + 2 NADPH + 2 4 6 Trinitrotoluene → 4 Hydroxylamino 2 6 dinitrotoluene + H2O + 2 NADP+  (cytosol)
   Genes: G_XPP27005_1 [XPP27005_1_Leucobacter_sp__isolate_H4] or G_XPP27122_1 [XPP27122_1_Leucobacter_sp__isolate_H4] or G_XPP27216_1 [XPP27216_1_Leucobacter_sp__isolate_H4]

699. 2 4 6 dinitrotoluene meisenheimer dihydrideTNT derived hydroxylamines condensation (TNTHAC1_Leucobacter_sp__isolate_H4)
   4 Hydroxylamino 2 6 dinitrotoluene + 2 4 6 trinitrotoluene Meisenheimer dihydride complex → N N bis 3 5 dinitrotolyl amine + H2O + Nitrite  (cytosol)
   Genes: G_spontaneous [spontaneous_Leucobacter_sp__isolate_H4]

700. TNT nitroreductase 4 Hydroxylamino 2 6 dinitrotoluene (TNTR1x_Leucobacter_sp__isolate_H4)
   H+ + 2 NADH + 2 4 6 Trinitrotoluene → 4 Hydroxylamino 2 6 dinitrotoluene + H2O + 2 NAD+  (cytosol)
   Genes: G_XPP27122_1 [XPP27122_1_Leucobacter_sp__isolate_H4]

701. TNT nitroreductase 2 Hydroxylamino 4 6 dinitrotoluene (TNTR2_Leucobacter_sp__isolate_H4)
   H+ + 2 NADPH + 2 4 6 Trinitrotoluene → 2 Hydroxylamino 4 6 dinitrotoluene + H2O + 2 NADP+  (cytosol)
   Genes: G_XPP27005_1 [XPP27005_1_Leucobacter_sp__isolate_H4] or G_XPP27122_1 [XPP27122_1_Leucobacter_sp__isolate_H4]

702. 2 4 6 dinitrotoluene meisenheimer dihydrideTNT derived hydroxylamines condensation (TNTHAC2_Leucobacter_sp__isolate_H4)
   2 Hydroxylamino 4 6 dinitrotoluene + 2 4 6 trinitrotoluene Meisenheimer dihydride complex → N 2 methyl 3 5 dinitrophenyl 4 methyl 3 5 dinitroaniline + H2O + Nitrite  (cytosol)
   Genes: G_spontaneous [spontaneous_Leucobacter_sp__isolate_H4]

703. TNT nitroreductase 2 Hydroxylamino 4 6 dinitrotoluene (TNTR2x_Leucobacter_sp__isolate_H4)
   H+ + 2 NADH + 2 4 6 Trinitrotoluene → 2 Hydroxylamino 4 6 dinitrotoluene + H2O + 2 NAD+  (cytosol)
   Genes: G_XPP27122_1 [XPP27122_1_Leucobacter_sp__isolate_H4]

704. TNT nitroreductase Meisenheimer monohydride complex forming (TNTR3_Leucobacter_sp__isolate_H4)
   H+ + NADPH + 2 2 4 6 Trinitrotoluene → NADP+ + 2 2 4 6 Trinitrotoluene Meisenheimer monohydride complex  (cytosol)

705. TNT nitroreductase Meisenheimer dihydride complex forming (TNTR4_Leucobacter_sp__isolate_H4)
   H+ + NADPH + 2 2 4 6 Trinitrotoluene Meisenheimer monohydride complex → NADP+ + 2 2 4 6 trinitrotoluene Meisenheimer dihydride complex  (cytosol)

706. Tartronate semialdehyde reductase (NADP) (TRSARyr_Leucobacter_sp__isolate_H4)
   2-Hydroxy-3-oxopropanoate + H+ + NADPH → (R)-Glycerate + NADP+  (cytosol)
   Genes: G_XPP27533_1 [XPP27533_1_Leucobacter_sp__isolate_H4]

707. UDP-N-acetylmuramoyl-L-alanyl-D-glutamyl-meso-2,6-diaminopimelate synthetase (UAAGDS_Leucobacter_sp__isolate_H4), EC 6.3.2.13
   Meso-2,6-Diaminoheptanedioate + ATP + UDP-N-acetylmuramoyl-L-alanyl-D-glutamate → ADP + H+ + Phosphate + UDP-N-acetylmuramoyl-L-alanyl-D-gamma-glutamyl-meso-2,6-diaminopimelate  (cytosol)
   Genes: G_XPP25428_1 [XPP25428_1_Leucobacter_sp__isolate_H4]
   MetaNetX MNXR105013

708. UDP-N-acetylglucosamine 1-carboxyvinyltransferase (UAGCVT_1_Leucobacter_sp__isolate_H4)
   Phosphoenolpyruvate + UDP-N-acetyl-D-glucosamine → Phosphate + UDP-N-acetyl-3-O-(1-carboxyvinyl)-D-glucosamine  (cytosol)
   Genes: G_XPP27938_1 [XPP27938_1_Leucobacter_sp__isolate_H4]

709. UDP-N-acetylglucosamine-N-acetylmuramyl-(pentapeptide)pyrophosphoryl-undecaprenol N-acetylglucosamine transferase (UAGPT2_1_Leucobacter_sp__isolate_H4)
   Undecaprenyl-diphospho-N-acetylmuramoyl-L-alanyl-gamma-D-glutamyl-L-lysyl-D-alanyl-D-alanine + UDP-N-acetyl-D-glucosamine ⇌ Undecaprenyl-diphospho-N-acetylmuramoyl-(N-acetylglucosamine)-L-alanyl-gamma-D-glutamyl-L-lysyl-D-alanyl-D-alanine + UDP + H+  (cytosol)

710. UDP N acetylglucosamine diphosphorylase (UDPACGLP_Leucobacter_sp__isolate_H4), EC 2.7.7.23
   N-Acetyl-D-glucosamine 1-phosphate + H+ + UTP ⇌ Diphosphate + UDP-N-acetyl-D-galactosamine  (cytosol)
   MetaNetX MNXR105047

711. Uricase (URIC_Leucobacter_sp__isolate_H4), EC 1.7.3.3
   2 H2O + O2 + Urate → Allantoin + CO2 + Hydrogen peroxide  (cytosol)
   Genes: G_XPP26749_1 [XPP26749_1_Leucobacter_sp__isolate_H4]
   Rhea 30651, 30652; MetaNetX MNXR105159

712. Allantoinase (ALLTN_Leucobacter_sp__isolate_H4), EC 3.5.2.5
   Allantoin + H2O → Allantoate + H+  (cytosol)
   Genes: G_XPP26125_1 [XPP26125_1_Leucobacter_sp__isolate_H4] or G_XPP26130_1 [XPP26130_1_Leucobacter_sp__isolate_H4] or G_XPP26221_1 [XPP26221_1_Leucobacter_sp__isolate_H4]
   Rhea 30819, 30820; MetaNetX MNXR95769

713. Allantoate amidohydrolase (ALLTAMH_Leucobacter_sp__isolate_H4), EC 3.5.3.9
   Allantoate + 2 H2O + 2 H+ → CO2 + 2 Ammonium + (-)-Ureidoglycolate  (cytosol)
   Genes: G_XPP26780_1 [XPP26780_1_Leucobacter_sp__isolate_H4]
   Rhea 32279, 32280; MetaNetX MNXR95768

714. Isoleucine biosynthesi step i (ilvg_Leucobacter_sp__isolate_H4)
   2-Oxobutanoate + Hydroxy ethyl Thiamin diphosphate → (S)-2-Aceto-2-hydroxybutanoate + Thiamine diphosphate  (cytosol)
   Genes: G_XPP27273_1 [XPP27273_1_Leucobacter_sp__isolate_H4]
   MetaNetX MNXR105294

715. ATPM (ATPM_Leucobacter_sp__isolate_H4)
   ATP + H2O → ADP + H+ + Phosphate  (cytosol)

716. 1,3-propanediol dehydrogenase (13PPDH2_Nocardioides_sp__T5)
   3-Hydroxypropanal + H+ + NADPH ⇌ 1,3-Propanediol + NADP+  (cytosol)

717. 2-Acetolactate methylmutase (2ACLMM_Nocardioides_sp__T5)
   (S)-2-Acetolactate → 2-Oxo-3-hydroxyisovalerate  (cytosol)
   Genes: G_XPB93198_1 [XPB93198_1_Nocardioides_sp__T5]

718. (R)-2,3-Dihydroxy-3-methylbutanoate:NADP+ oxidoreductase (KARA4_Nocardioides_sp__T5)
   (R)-2,3-Dihydroxy-3-methylbutanoate + NADP+ ⇌ 2-Oxo-3-hydroxyisovalerate + H+ + NADPH  (cytosol)
   Genes: G_XPB93198_1 [XPB93198_1_Nocardioides_sp__T5]

719. 2-Methyl-4-amino-5-hydroxymethylpyrimidine diphosphatase (2MAHMP_Nocardioides_sp__T5)
   2-Methyl-4-amino-5-hydroxymethylpyrimidine diphosphate + H2O → 4-Amino-2-methyl-5-phosphomethylpyrimidine + H+ + Phosphate  (cytosol)
   Genes: G_XPB95686_1 [XPB95686_1_Nocardioides_sp__T5]
   MetaNetX MNXR142616